Latilactobacillus_sakei_ELA214391__testmultiplegenomes_RAST_fbamodel_SEED_model (TheMEMOLab/SalmonMicrobialGenomeAtlas_SMGA): Galactose metabolism
Organism: Latilactobacillus sakei
12 reactions and 10 genes.
The model file names no subsystems; reactions are grouped by the subsystem or pathway that their identifiers have in BiGG, VMH, KEGG or MetaCyc, so a group may be only a fragment of its pathway.

reaction | equation | compartment | EC | gene rule | PMID
rxn02314_c0: ATP:D-tagatose-6-phosphate 1-phosphotransferase | ATP + D-Tagatose 6-phosphate <=> ADP + H+ + D-Tagatose 1,6-biphosphate | cytosol_0 | 2.7.1.11, 2.7.1.144, 2.7.1.56 | Latilactobacillus_sakei_ELA214391__testmultiplegenomes.RAST.CDS.1088 | -
rxn00214_c0: UDPglucose 4-epimerase | UDP-glucose <=> UDP-galactose | cytosol_0 | 5.1.3.2 | Latilactobacillus_sakei_ELA214391__testmultiplegenomes.RAST.CDS.833 or Latilactobacillus_sakei_ELA214391__testmultiplegenomes.RAST.CDS.1622 or Latilactobacillus_sakei_ELA214391__testmultiplegenomes.RAST.CDS.1335 | -
rxn00701_c0: UDPglucose:alpha-D-galactose-1-phosphate uridylyltransferase | UDP-glucose + D-Galactose 1-phosphate <=> UDP-galactose + Glucose-1-phosphate | cytosol_0 | 2.7.7.12 | Latilactobacillus_sakei_ELA214391__testmultiplegenomes.RAST.CDS.834 | -
rxn06934_c0: Protein-N(pai)-phosphohistidine:sugar N(pai)-phosphotransferase | Dulcose + Protein N-pros-phosphohistidine <=> Galactitol 1-phosphate + Protein histidine | cytosol_0 | 2.7.1.69 | Latilactobacillus_sakei_ELA214391__testmultiplegenomes.RAST.CDS.70 | -
rxn03504_c0: N-Acetyl-D-galactosamine 6-phosphate amidohydrolase | H2O + N-Acetyl-D-galactosamine 6-phosphate <=> Acetate + D-Galactosamine 6-phosphate | cytosol_0 | 3.5.1.25 | Latilactobacillus_sakei_ELA214391__testmultiplegenomes.RAST.CDS.1703 | -
rxn02596_c0: a-galactosidase (stachyose) | H2O + Stachyose => Galactose + Melitose | cytosol_0 | 3.2.1.22 | Latilactobacillus_sakei_ELA214391__testmultiplegenomes.RAST.CDS.1914 | -
rxn00817_c0: melibiose galactohydrolase | H2O + Melibiose <=> D-Glucose + Galactose | cytosol_0 | 3.2.1.22 | Latilactobacillus_sakei_ELA214391__testmultiplegenomes.RAST.CDS.1914 | -
rxn00808_c0: ATP:D-galactose 1-phosphotransferase | ATP + Galactose => ADP + H+ + D-Galactose 1-phosphate | cytosol_0 | 2.7.1.6 | Latilactobacillus_sakei_ELA214391__testmultiplegenomes.RAST.CDS.832 | -
rxn00355_c0: UTP alpha D galactose 1 phosphate uridylyltransferase | UTP + D-Galactose 1-phosphate => PPi + UDP-galactose | cytosol_0 | 2.7.7.10 | Latilactobacillus_sakei_ELA214391__testmultiplegenomes.RAST.CDS.834 | -
rxn00818_c0: Raffinose galactohydrolase | H2O + Melitose => Sucrose + Galactose | cytosol_0 | 3.2.1.22 | Latilactobacillus_sakei_ELA214391__testmultiplegenomes.RAST.CDS.1914 | -
rxn00575_c0: sucrose glucohydrolase | H2O + Sucrose => D-Glucose + D-Fructose | cytosol_0 | 3.2.1.10, 3.2.1.20, 3.2.1.48 | Latilactobacillus_sakei_ELA214391__testmultiplegenomes.RAST.CDS.1912 | -
rxn03838_c0: rxn03838 | H2O + Manninotriose => Galactose + Melibiose | cytosol_0 | 3.2.1.22 | Latilactobacillus_sakei_ELA214391__testmultiplegenomes.RAST.CDS.1914 | -

Genes: Latilactobacillus_sakei_ELA214391__testmultiplegenomes.RAST.CDS.1088, Latilactobacillus_sakei_ELA214391__testmultiplegenomes.RAST.CDS.833, Latilactobacillus_sakei_ELA214391__testmultiplegenomes.RAST.CDS.1622, Latilactobacillus_sakei_ELA214391__testmultiplegenomes.RAST.CDS.1335, Latilactobacillus_sakei_ELA214391__testmultiplegenomes.RAST.CDS.1912, Latilactobacillus_sakei_ELA214391__testmultiplegenomes.RAST.CDS.70, Latilactobacillus_sakei_ELA214391__testmultiplegenomes.RAST.CDS.1914, Latilactobacillus_sakei_ELA214391__testmultiplegenomes.RAST.CDS.834, Latilactobacillus_sakei_ELA214391__testmultiplegenomes.RAST.CDS.1703, Latilactobacillus_sakei_ELA214391__testmultiplegenomes.RAST.CDS.832